A KEGG organism pathway
Organism: Winogradskyella sp. J14-2 (Prokaryotes > Bacteria > Bacteroidota > Winogradskyella)
Projected from a reference pathway through KEGG orthologs, so not all of it need apply to this organism.

Genes
- BWZ20_04225: hypothetical protein [K16703; EC 2.4.-.-]
- BWZ20_06265: hypothetical protein [K02851; EC 2.7.8.33, 2.7.8.35]
- BWZ20_06275: glycosyl transferase [K02852; EC 2.4.1.180]
- BWZ20_01990: membrane-bound O-acyltransferase family protein [K19294]
- BWZ20_02010: serine acetyltransferase [K00640; EC 2.3.1.30]
- BWZ20_04205: exosortase [K13665]

The pathway described above: Exopolysaccharide biosynthesis - Winogradskyella sp. J14-2
KEGG pathway wij00543
Class: Metabolism > Glycan biosynthesis and metabolism

Extracellular polysaccharides or exopolysaccharides (EPS) are diverse macromolecules synthesized by microorganisms and secreted into the surrounding environment. Major parts of biofilms for bacterial communities are formed by exopolysaccharides, such as colonic acid, alginate, Psl polysaccharide, poly-N-acetyl-glucosamine and vibrio polysaccharide. Other examples of EPSs include amylovoran and stewartan in plant-pathogenic bacteria, as well as industrially used xanthan.
